. (ModelSEED/MicrobiomeNotebooks): Alanine, aspartate and glutamate metabolism
Organism: Bacteroides caccae ATCC 43185
19 reactions and 35 genes.
The model file names no subsystems; reactions are grouped by the subsystem or pathway that their identifiers have in BiGG, VMH, KEGG or MetaCyc, so a group may be only a fragment of its pathway.

1. Carbon-dioxide:ammonia ligase (ADP-forming,carbamate-phosphorylating), EC 6.3.4.16, 6.3.4.16-
   H2O + 2 ATP + CO2 + NH3 => 2 ADP + Phosphate + 3 H+ + Carbamoylphosphate  (cytosol)
   Genes: BGJBIG_12050

2. (S)-1-pyrroline-5-carboxylate:NADP+ oxidoreductase, EC 1.5.1.12
   2 H2O + NADP + 1-Pyrroline-5-carboxylate <=> NADPH + L-Glutamate + H+  (cytosol)
   Genes: BGJBIG_03295

3. L-Alanine:2-oxoglutarate aminotransferase, EC 2.6.1.2
   2-Oxoglutarate + L-Alanine <=> Pyruvate + L-Glutamate  (cytosol)
   Genes: BGJBIG_15865

4. L-Glutamate:NAD+ oxidoreductase (deaminating), EC 1.4.1.2, 1.4.1.3, 1.4.1.4
   H2O + NAD + L-Glutamate <=> NADH + NH3 + 2-Oxoglutarate + H+  (cytosol)
   Genes: BGJBIG_17855 or BGJBIG_17895

5. L-Glutamate:NADP+ oxidoreductase (deaminating), EC 1.4.1.3, 1.4.1.4
   H2O + NADP + L-Glutamate <=> NADPH + NH3 + 2-Oxoglutarate + H+  (cytosol)
   Genes: BGJBIG_17855 or BGJBIG_17895 or BGJBIG_14455 or BGJBIG_05060 or BGJBIG_05260 or BGJBIG_05885 or BGJBIG_12020 or BGJBIG_14450

6. L-Aspartate:2-oxoglutarate aminotransferase, EC 2.6.1.1
   2-Oxoglutarate + L-Aspartate <=> L-Glutamate + Oxaloacetate  (cytosol)
   Genes: BGJBIG_00860 or BGJBIG_04445 or BGJBIG_06420 or BGJBIG_11895 or BGJBIG_15865 or BGJBIG_06420 or BGJBIG_04445

7. L-Glutamate:ammonia ligase (ADP-forming), EC 6.3.1.2
   ATP + NH3 + L-Glutamate => ADP + Phosphate + L-Glutamine + H+  (cytosol)
   Genes: BGJBIG_08050 or BGJBIG_13400 or BGJBIG_08050 or BGJBIG_14500 or BGJBIG_13400 or BGJBIG_14500

8. L-aspartate:L-glutamine amido-ligase (AMP-forming), EC 6.3.5.4
   H2O + ATP + L-Aspartate + L-Glutamine => PPi + AMP + L-Glutamate + 2 H+ + L-Asparagine  (cytosol)
   Genes: BGJBIG_14460

9. L-glutamate 1-carboxy-lyase (4-aminobutanoate-forming), EC 4.1.1.15
   L-Glutamate + H+ => CO2 + GABA  (cytosol)
   Genes: BGJBIG_01415

10. L-Glutamate:NADP+ oxidoreductase (transaminating), EC 1.4.1.13
   NADP + 2 L-Glutamate <=> NADPH + 2-Oxoglutarate + L-Glutamine + H+  (cytosol)
   Genes: BGJBIG_14455 and (BGJBIG_05060 or BGJBIG_05260 or BGJBIG_05885 or BGJBIG_12020 or BGJBIG_14450)

11. L-Glutamine amidohydrolase, EC 3.5.1.2, 3.5.1.38, 6.3.5.4
   H2O + L-Glutamine => NH3 + L-Glutamate  (cytosol)
   Genes: (BGJBIG_06120 or BGJBIG_14435) and BGJBIG_01420 and BGJBIG_09990 and BGJBIG_14440

12. L-glutamine:D-fructose-6-phosphate isomerase (deaminating), EC 2.6.1.16
   L-Glutamine + D-fructose-6-phosphate => L-Glutamate + D-Glucosamine phosphate  (cytosol)

13. L-Asparagine amidohydrolase, EC 3.5.1.1, 3.5.1.38
   H2O + L-Asparagine => NH3 + L-Aspartate  (cytosol)
   Genes: BGJBIG_01995 or BGJBIG_06570 or BGJBIG_06575 or BGJBIG_14575

14. L-Aspartic acid:oxygen oxidoreductase (deaminating), EC 1.4.3.16, 1.4.3.2
   H2O + O2 + L-Aspartate => NH3 + H2O2 + Oxaloacetate  (cytosol)
   Genes: BGJBIG_03650

15. L-Aspartate:ammonia ligase (AMP-forming), EC 6.3.1.1, 6.3.5.4
   ATP + NH3 + L-Aspartate => PPi + AMP + 2 H+ + L-Asparagine  (cytosol)
   Genes: BGJBIG_18800

16. L-aspartate 4-carboxy-lyase (L-alanine-forming), EC 4.1.1.12
   L-Aspartate + H+ => CO2 + L-Alanine  (cytosol)
   Genes: BGJBIG_12820

17. L-Citrulline:L-aspartate ligase (AMP-forming), EC 6.3.4.5
   ATP + L-Aspartate + Citrulline => PPi + AMP + 2 H+ + L-Argininosuccinate  (cytosol)
   Genes: BGJBIG_05755

18. 2-(Nomega-L-arginino)succinate arginine-lyase (fumarate-forming), EC 4.3.2.1
   L-Argininosuccinate <=> L-Arginine + Fumarate  (cytosol)
   Genes: BGJBIG_05570

19. L-Aspartate ammonia-lyase, EC 3.5.1.38, 4.3.1.1
   L-Aspartate <=> NH3 + Fumarate  (cytosol)
   Genes: BGJBIG_01985